AGORA2 Salmonella enterica subsp enterica serovar Heidelberg str CFSAN00326: Lysine metabolism
Organism: Salmonella enterica subsp enterica serovar Heidelberg str CFSAN00326
15 reactions and 12 genes.

- L-Aspartate 4-semialdehyde + Pyruvate <=> 4-hydroxy-tetrahydrodipicolinate + H2O + H+ in the cytosol. 4-hydroxy-tetrahydrodipicolinate synthase, encoded by 1182168.3.3527.peg.
- 4-hydroxy-tetrahydrodipicolinate + H+ + NADH <=> H2O + NAD+ + 2,3,4,5-Tetrahydrodipicolinate in the cytosol. 4-hydroxy-tetrahydrodipicolinate reductase, encoded by 1182168.3.3376.peg.
- H2O + Succinyl-CoA + 2,3,4,5-Tetrahydrodipicolinate => CoA + N-Succinyl-2-L-amino-6-oxoheptanedioate in the cytosol. tetrahydrodipicolinate succinylase (EC 2.3.1.117), encoded by 1182168.3.591.peg.
- 2-Oxoglutarate + N-Succinyl-LL-2,6-diaminoheptanedioate <=> L-glutamate + N-Succinyl-2-L-amino-6-oxoheptanedioate in the cytosol. succinyldiaminopimelate transaminase (EC 2.6.1.17), encoded by 1182168.3.1245_8.peg.
- 5-Aminopentanoate + 2-Oxoglutarate <=> L-glutamate + 5-Oxopentanoate in the cytosol. 5-aminopentanoate:2-oxoglutarate aminotransferase (EC 2.6.1.48), no gene assigned.
- H2O + NAD+ + 5-Oxopentanoate <=> Glutarate + 2 H+ + NADH in the cytosol. glutarate-semialdehyde:NAD+ oxidoreductase (EC 1.2.1.20), no gene assigned.
- ATP + CoA + Glutarate => ADP + glutaryl-CoA(5-) + phosphate in the cytosol. glutaryl-CoA synthetase (EC 6.2.1.6), no gene assigned.
- H2O + N6-Acetyl-LL-2,6-diaminoheptanedioate <=> LL-2,6-Diaminoheptanedioate + Acetate in the cytosol. N-acetyl-L,L-diaminopimelate deacetylase (EC 3.5.1.47), encoded by 1182168.3.93_17.peg.
- LL-2,6-Diaminoheptanedioate <=> meso-2,6-Diaminoheptanedioate in the cytosol. diaminopimelate epimerase (EC 5.1.1.7), encoded by CFSAN00326_RS24670.
- meso-2,6-Diaminoheptanedioate + H+ => CO2 + L-lysine in the cytosol. diaminopimelate decarboxylase (EC 4.1.1.20), encoded by 1182168.3.2326_21.peg or 1182168.3.293_21.peg.
- L-lysine <=> (3S)-3,6-Diaminohexanoate in the cytosol. Lysine 2,3-aminomutase (EC 5.4.3.2), encoded by CFSAN00326_RS26510.
- H+ + L-lysine => 1,5-Diaminopentane + CO2 in the cytosol. lysine decarboxylase (EC 4.1.1.18), encoded by CFSAN00326_RS40990 or CFSAN00326_RS26925.
- 1,5-Diaminopentane + 2-Oxoglutarate => L-glutamate + H2O + H+ + Piperideine in the cytosol. Cadaverine aminotranferase, no gene assigned.
- 2 H2O + NAD+ + Piperideine => 5-Aminopentanoate + H+ + NADH in the cytosol. Piperideine dehydrogenase (EC 1.5.1), no gene assigned.
- H2O + N-Succinyl-LL-2,6-diaminoheptanedioate => LL-2,6-Diaminoheptanedioate + Succinate in the cytosol. succinyl-diaminopimelate desuccinylase (EC 3.5.1.18), encoded by 1182168.3.3521.peg.